Biosynthesis of amino acids - Luidia clathrata (European starfish)
KEGG pathway arun01230
Organism: Luidia clathrata (European starfish) (Eukaryotes > Animals > other Deuterostomes > Echinoderms)
Derived from the reference map by orthology, which does not show that the pathway is active here.
Class: Pathway map

[Glycolysis, core module involving three-carbon compounds (module M00002, complete in this genome)]
(1) Glycerone phosphate <=> D-Glyceraldehyde 3-phosphate. D-Glyceraldehyde 3-phosphate <=> Glycerone phosphate (R01015, EC 5.3.1.1). Catalysed by triosephosphate isomerase (TIM): 117302442.
(2) D-Glyceraldehyde 3-phosphate <=> 3-Phospho-D-glyceroyl phosphate. D-Glyceraldehyde 3-phosphate + Orthophosphate + NAD+ <=> 3-Phospho-D-glyceroyl phosphate + NADH + H+ (R01061, EC 1.2.1.12). Catalysed by glyceraldehyde 3-phosphate dehydrogenase (phosphorylating): 117302277.
(3) 3-Phospho-D-glyceroyl phosphate <=> 3-Phospho-D-glycerate. ATP + 3-Phospho-D-glycerate <=> ADP + 3-Phospho-D-glyceroyl phosphate (R01512, EC 2.7.2.3). Catalysed by phosphoglycerate kinase: 117305547.
(4) 3-Phospho-D-glycerate <=> 2-Phospho-D-glycerate. 2-Phospho-D-glycerate <=> 3-Phospho-D-glycerate (R01518, EC 5.4.2.12). Catalysed by 2,3-bisphosphoglycerate-independent phosphoglycerate mutase: 117295104.
(5) 2-Phospho-D-glycerate <=> Phosphoenolpyruvate. 2-Phospho-D-glycerate <=> Phosphoenolpyruvate + H2O (R00658, EC 4.2.1.11). Catalysed by enolase 1/2/3: 117302199; enolase 4: 117294393.
(6) Phosphoenolpyruvate => Pyruvate. ATP + Pyruvate <=> ADP + Phosphoenolpyruvate (R00200, EC 2.7.1.40). Catalysed by pyruvate kinase: 117287788.

[Urea cycle (module M00029, complete in this genome)]
(1) Ammonia => Carbamoyl phosphate. 2 ATP + Ammonia + CO2 + H2O <=> 2 ADP + Orthophosphate + Carbamoyl phosphate (R00149, EC 6.3.4.16). Catalysed by carbamoyl-phosphate synthase (ammonia): 117291237.
(2) Carbamoyl phosphate + L-Ornithine => L-Citrulline. Carbamoyl phosphate + L-Ornithine <=> Orthophosphate + L-Citrulline (R01398, EC 2.1.3.3). Catalysed by ornithine carbamoyltransferase: 117296981.
(3) L-Citrulline + L-Aspartate => N-(L-Arginino)succinate. ATP + L-Citrulline + L-Aspartate <=> AMP + Diphosphate + N-(L-Arginino)succinate (R01954, EC 6.3.4.5). Catalysed by argininosuccinate synthase: 117303477.
(4) N-(L-Arginino)succinate => L-Arginine + Fumarate. N-(L-Arginino)succinate <=> Fumarate + L-Arginine (R01086, EC 4.3.2.1). Catalysed by argininosuccinate lyase: 117290213.
(5) L-Arginine => L-Ornithine + Urea. L-Arginine + H2O <=> L-Ornithine + Urea (R00551, EC 3.5.3.1). Catalysed by arginase: 117293414.

[Pentose phosphate pathway, non-oxidative phase, fructose-6P => ribose-5P (module M00007, complete in this genome)]
(1) D-Fructose 6-phosphate + D-Glyceraldehyde 3-phosphate <=> D-Erythrose 4-phosphate + D-Xylulose 5-phosphate (R01067, EC 2.2.1.1). Catalysed by transketolase: 117306822.
(2) D-Erythrose 4-phosphate + D-Fructose 6-phosphate <=> Sedoheptulose 7-phosphate + D-Glyceraldehyde 3-phosphate. Sedoheptulose 7-phosphate + D-Glyceraldehyde 3-phosphate <=> D-Erythrose 4-phosphate + D-Fructose 6-phosphate (R08575, EC 2.2.1.2). Catalysed by transaldolase: 117291245.
(3) Sedoheptulose 7-phosphate + D-Glyceraldehyde 3-phosphate <=> D-Ribose 5-phosphate + D-Xylulose 5-phosphate (R01641, EC 2.2.1.1). Catalysed by transketolase: 117306822.
(4) D-Xylulose 5-phosphate <=> D-Ribulose 5-phosphate. D-Ribulose 5-phosphate <=> D-Xylulose 5-phosphate (R01529, EC 5.1.3.1). Catalysed by ribulose-phosphate 3-epimerase: 117288183.
(5) D-Ribulose 5-phosphate <=> D-Ribose 5-phosphate. D-Ribose 5-phosphate <=> D-Ribulose 5-phosphate (R01056, EC 5.3.1.6). Catalysed by ribose 5-phosphate isomerase A: 117295110.

[Citrate cycle, first carbon oxidation, oxaloacetate => 2-oxoglutarate (module M00010, complete in this genome)]
(1) Oxaloacetate + Acetyl-CoA => Citrate. Citrate + CoA <=> Acetyl-CoA + H2O + Oxaloacetate (R00351, EC 2.3.3.1). Catalysed by citrate synthase: 117299892.
(2) Citrate => Isocitrate. Citrate <=> cis-Aconitate + H2O (R01325, EC 4.2.1.3). Catalysed by aconitate hydratase: 117287873, 117292311. Then: Isocitrate <=> cis-Aconitate + H2O (R01900, EC 4.2.1.3). Catalysed by aconitate hydratase: 117287873, 117292311. Alternatively: Citrate <=> Isocitrate (R01324, EC 4.2.1.3). Catalysed by aconitate hydratase: 117287873, 117292311.
(3) Isocitrate => 2-Oxoglutarate. Isocitrate + NADP+ <=> Oxalosuccinate + NADPH + H+ (R01899, EC 1.1.1.42). Catalysed by isocitrate dehydrogenase: 117287804, 117299421. Then: Oxalosuccinate <=> 2-Oxoglutarate + CO2 (R00268, EC 1.1.1.42). Catalysed by isocitrate dehydrogenase: 117287804, 117299421. Alternatively: Isocitrate + NADP+ <=> 2-Oxoglutarate + CO2 + NADPH + H+ (R00267, EC 1.1.1.42). Catalysed by isocitrate dehydrogenase: 117287804, 117299421. Alternatively: Isocitrate + NAD+ <=> 2-Oxoglutarate + CO2 + NADH + H+ (R00709, EC 1.1.1.41). Catalysed by isocitrate dehydrogenase (NAD+): 117294964, 117295727, 117307177.

[Serine biosynthesis, glycerate-3P => serine (module M00020, complete in this genome)]
(1) 3-Phospho-D-glycerate <=> 3-Phosphonooxypyruvate. 3-Phospho-D-glycerate + NAD+ <=> 3-Phosphonooxypyruvate + NADH + H+ (R01513, EC 1.1.1.95). Catalysed by D-3-phosphoglycerate dehydrogenase / 2-oxoglutarate reductase: 117300158.
(2) 3-Phosphonooxypyruvate <=> O-Phospho-L-serine. O-Phospho-L-serine + 2-Oxoglutarate <=> 3-Phosphonooxypyruvate + L-Glutamate (R04173, EC 2.6.1.52). Catalysed by phosphoserine aminotransferase: 117288414.
(3) O-Phospho-L-serine => L-Serine. O-Phospho-L-serine + H2O <=> L-Serine + Orthophosphate (R00582, EC 3.1.3.3). Catalysed by phosphoserine phosphatase: 117290350.

[Proline biosynthesis, glutamate => proline (module M00015, complete in this genome)]
(1) L-Glutamate => L-Glutamyl 5-phosphate. ATP + L-Glutamate <=> ADP + L-Glutamyl 5-phosphate (R00239, EC 2.7.2.11). Catalysed by delta-1-pyrroline-5-carboxylate synthetase: 117294974.
(2) L-Glutamyl 5-phosphate => L-Glutamate 5-semialdehyde. L-Glutamate 5-semialdehyde + Orthophosphate + NADP+ <=> L-Glutamyl 5-phosphate + NADPH + H+ (R03313, EC 1.2.1.41). Catalysed by delta-1-pyrroline-5-carboxylate synthetase: 117294974.
(3) L-Glutamate 5-semialdehyde => (S)-1-Pyrroline-5-carboxylate. L-Glutamate 5-semialdehyde <=> (S)-1-Pyrroline-5-carboxylate + H2O (R03314). Non-enzymatic.
(4) (S)-1-Pyrroline-5-carboxylate => L-Proline. L-Proline + NADP+ <=> (S)-1-Pyrroline-5-carboxylate + NADPH + H+ (R01251, EC 1.5.1.2). Catalysed by pyrroline-5-carboxylate reductase: 117300714, 117300969.

[Cysteine biosynthesis, homocysteine + serine => cysteine (module M00338, complete in this genome)]
(1) L-Serine + L-Homocysteine => L-Cystathionine. L-Serine + L-Homocysteine <=> L-Cystathionine + H2O (R01290, EC 4.2.1.22). Catalysed by cystathionine beta-synthase: 117301504, 117301577.
(2) L-Cystathionine => L-Cysteine. L-Cystathionine + H2O <=> L-Cysteine + Ammonia + 2-Oxobutanoate (R01001, EC 4.4.1.1). Catalysed by cystathionine gamma-lyase: 117297955.

[Further reactions]
* 3-Methyl-2-oxobutanoic acid <=> L-Valine. L-Valine + 2-Oxoglutarate <=> 3-Methyl-2-oxobutanoic acid + L-Glutamate (R01214, EC 2.6.1.42). Catalysed by branched-chain amino acid aminotransferase: 117305431.
* (S)-3-Methyl-2-oxopentanoic acid <=> L-Isoleucine. L-Isoleucine + 2-Oxoglutarate <=> (S)-3-Methyl-2-oxopentanoic acid + L-Glutamate (R02199, EC 2.6.1.42). Catalysed by branched-chain amino acid aminotransferase: 117305431.
* L-Homocysteine => L-Methionine. 5-Methyltetrahydrofolate + L-Homocysteine <=> Tetrahydrofolate + L-Methionine (R00946, EC 2.1.1.13). Catalysed by 5-methyltetrahydrofolate--homocysteine methyltransferase: 117288011.
* L-Glutamate => N-Acetyl-L-glutamate. Acetyl-CoA + L-Glutamate <=> CoA + N-Acetyl-L-glutamate (R00259, EC 2.3.1.1). Catalysed by N-acetylglutamate synthase: 117291722.
* L-Threonine => 2-Oxobutanoate. L-Threonine <=> 2-Oxobutanoate + Ammonia (R00996, EC 4.3.1.19). Catalysed by threonine dehydratase: 117298012; L-serine/L-threonine ammonia-lyase: 117290878.
* L-Methionine => S-Adenosyl-L-methionine. Orthophosphate + Diphosphate + S-Adenosyl-L-methionine <=> ATP + L-Methionine + H2O (R00177, EC 2.5.1.6). Catalysed by S-adenosylmethionine synthetase: 117290567, 117303721.
* N-Acetylornithine => L-Ornithine. N-Acetylornithine + H2O <=> Acetate + L-Ornithine (R00669, EC 3.5.1.14). Catalysed by aminoacylase: 117307330.
* D-Fructose 6-phosphate <=> D-Fructose 1,6-bisphosphate. ATP + D-Fructose 6-phosphate <=> ADP + D-Fructose 1,6-bisphosphate (R00756, EC 2.7.1.11). Catalysed by 6-phosphofructokinase 1: 117301152.
* D-Fructose 1,6-bisphosphate <=> D-Glyceraldehyde 3-phosphate. D-Fructose 1,6-bisphosphate <=> Glycerone phosphate + D-Glyceraldehyde 3-phosphate (R01068, EC 4.1.2.13). Catalysed by fructose-bisphosphate aldolase, class I: 117289981.
* Phenylpyruvate => L-Phenylalanine. L-Phenylalanine + 2-Oxoglutarate <=> Phenylpyruvate + L-Glutamate (R00694, EC 2.6.1.1). Catalysed by aspartate aminotransferase, cytoplasmic: 117294972; aspartate aminotransferase, mitochondrial: 117289564.
* 3-(4-Hydroxyphenyl)pyruvate => L-Tyrosine. L-Tyrosine + 2-Oxoglutarate <=> 3-(4-Hydroxyphenyl)pyruvate + L-Glutamate (R00734, EC 2.6.1.1). Catalysed by aspartate aminotransferase, cytoplasmic: 117294972; aspartate aminotransferase, mitochondrial: 117289564.
* O-Acetyl-L-serine + Hydrogen sulfide => L-Cysteine. O-Acetyl-L-serine + Hydrogen sulfide <=> L-Cysteine + Acetate (R00897, EC 2.5.1.47). Catalysed by cysteine synthase: 117295034.
* D-Ribose 5-phosphate => 5-Phospho-alpha-D-ribose 1-diphosphate. ATP + D-Ribose 5-phosphate <=> AMP + 5-Phospho-alpha-D-ribose 1-diphosphate (R01049, EC 2.7.6.1). Catalysed by ribose-phosphate pyrophosphokinase: 117293856.
* Pyruvate => Oxaloacetate. ATP + Pyruvate + HCO3- <=> ADP + Orthophosphate + Oxaloacetate (R00344, EC 6.4.1.1). Catalysed by pyruvate carboxylase: 117295129.
* L-Aspartate <=> Oxaloacetate. L-Aspartate + 2-Oxoglutarate <=> Oxaloacetate + L-Glutamate (R00355, EC 2.6.1.1). Catalysed by aspartate aminotransferase, cytoplasmic: 117294972; aspartate aminotransferase, mitochondrial: 117289564.
* L-Aspartate => L-Asparagine. ATP + L-Aspartate + L-Glutamine + H2O <=> AMP + Diphosphate + L-Asparagine + L-Glutamate (R00578, EC 6.3.5.4). Catalysed by asparagine synthase (glutamine-hydrolysing): 117300003, 117300123, 117300243.
* L-Glutamate => L-Glutamine. ATP + L-Glutamate + Ammonia <=> ADP + Orthophosphate + L-Glutamine (R00253, EC 6.3.1.2). Catalysed by glutamine synthetase: 117303258.
* L-Threonine <=> Glycine. L-Threonine <=> Glycine + Acetaldehyde (R00751, EC 4.1.2.48). Catalysed by threonine aldolase: 117292351, 117292352.
* Glycine <=> L-Serine. 5,10-Methylenetetrahydrofolate + Glycine + H2O <=> Tetrahydrofolate + L-Serine (R00945, EC 2.1.2.1). Catalysed by glycine hydroxymethyltransferase: 117287914, 117292603.
* L-Serine => Pyruvate. L-Serine <=> Pyruvate + Ammonia (R00220, EC 4.3.1.17, 4.3.1.19). Catalysed by threonine dehydratase: 117298012; L-serine/L-threonine ammonia-lyase: 117290878.
* 2-Oxoglutarate <=> L-Glutamate. L-Alanine + 2-Oxoglutarate <=> Pyruvate + L-Glutamate (R00258, EC 2.6.1.2). Catalysed by alanine transaminase: 117289220.
* (S)-1-Pyrroline-5-carboxylate => L-Proline. L-Proline + NAD+ <=> (S)-1-Pyrroline-5-carboxylate + NADH + H+ (R01248, EC 1.5.1.2). Catalysed by pyrroline-5-carboxylate reductase: 117300714, 117300969.
* O-Phospho-L-serine => L-Cysteine. O-Phospho-L-serine + Hydrogen sulfide <=> L-Cysteine + Orthophosphate (R07274, EC 2.5.1.47). Catalysed by cysteine synthase: 117295034.
* L-Phenylalanine => L-Tyrosine. Tetrahydrobiopterin + L-Phenylalanine + Oxygen <=> Dihydrobiopterin + L-Tyrosine + H2O (R01795, EC 1.14.16.1). Catalysed by phenylalanine-4-hydroxylase: 117291205, 117291677, 117291818.
* L-Leucine <=> 4-Methyl-2-oxopentanoate. L-Leucine + 2-Oxoglutarate <=> 4-Methyl-2-oxopentanoate + L-Glutamate (R01090, EC 2.6.1.42). Catalysed by branched-chain amino acid aminotransferase: 117305431.

[Other genes on the map]
* 117296435: putative glutamate synthase [NADPH] [K00264; EC 1.4.1.14]

[Modules complete in this genome]
* Serine biosynthesis, glycerate-3P => serine (M00020)
* Urea cycle (M00029)
* Cysteine biosynthesis, homocysteine + serine => cysteine (M00338)
* Citrate cycle, first carbon oxidation, oxaloacetate => 2-oxoglutarate (M00010)
* Glycolysis, core module involving three-carbon compounds (M00002)
* PRPP biosynthesis, ribose-5P => PRPP (M00005)
* Pentose phosphate pathway, non-oxidative phase, fructose-6P => ribose-5P (M00007)
* Proline biosynthesis, glutamate => proline (M00015)
* Arginine biosynthesis, ornithine => arginine (M00844)
